One subsystem of AGORA2 Streptococcus agalactiae GB00548, a genome-scale metabolic model of Streptococcus agalactiae GB00548, version 2.01: 11 reactions and 16 genes.

1. 3-deoxy-D-arabino-heptulosonate 7-phosphate synthetase, EC 4.1.2.15
   D-Erythrose 4-phosphate + Water + Phosphoenolpyruvate => 2-Dehydro-3-deoxy-D-arabino-heptonate 7-phosphate + hydrogenphosphate  (cytosol)
   Genes: unknown genes and SAG0327_RS114305

2. 3-dehydroquinate synthase, EC 4.2.3.4
   2-Dehydro-3-deoxy-D-arabino-heptonate 7-phosphate => 3-Dehydroquinate + hydrogenphosphate  (cytosol)
   Genes: WP_001195736.1 or SAG0327_RS115700

3. 3-dehydroquinate dehydratase, irreversible, EC 4.2.1.10
   3-Dehydroquinate => 3-Dehydroshikimate + Water  (cytosol)
   Genes: SAG0327_RS115695 or WP_000589158.1

4. shikimate dehydrogenase, EC 1.1.1.25
   3-Dehydroshikimate + proton + Nicotinamide adenine dinucleotide phosphate - reduced <=> Nicotinamide adenine dinucleotide phosphate + Shikimate  (cytosol)
   Genes: SAG0327_RS114335 or aroE

5. shikimate kinase, EC 2.7.1.71
   ATP + Shikimate => ADP + proton + Shikimate 5-phosphate  (cytosol)
   Genes: 1154918.3.310_1.peg

6. 3-phosphoshikimate 1-carboxyvinyltransferase, EC 2.5.1.19
   Phosphoenolpyruvate + Shikimate 5-phosphate <=> 5-O-(1-Carboxyvinyl)-3-phosphoshikimate + hydrogenphosphate  (cytosol)
   Genes: 1154918.3.311_6.peg

7. chorismate synthase, EC 4.2.3.5
   5-O-(1-Carboxyvinyl)-3-phosphoshikimate => chorismate + hydrogenphosphate  (cytosol)
   Genes: 1154918.3.935_9.peg

8. chorismate mutase, EC 5.4.99.5
   chorismate => Prephenate  (cytosol)
   Genes: 1154918.3.1799_10.peg or 1154918.3.335_10.peg

9. L-arogenate:2-oxoglutarate aminotransferase, EC 2.6.1.57
   L-Arogenate + Oxaloacetate <=> L-aspartate + Prephenate  (cytosol)
   Genes: 1154918.3.349_21.peg or 1154918.3.821_18.peg

10. Phenylalanine Transaminase, EC 2.6.1.1, 2.6.1.42, 2.6.1.5, 2.6.1.57, 2.6.1.58, 2.6.1.9
   2-Oxoglutarate + L-phenylalanine <=> L-glutamate + keto-phenylpyruvate  (cytosol)
   Genes: 1154918.3.349_21.peg or 1154918.3.821_18.peg

11. L-Phenylalanine Carboxy-Lyase, EC 4.1.1.28, 4.1.1.53
   proton + L-phenylalanine => Carbon dioxide + 2-phenylethanamine  (cytosol)
   Genes: SAG0327_RS112615 or WP_000019267.1

Genes: 1154918.3.1799_10.peg, 1154918.3.335_10.peg, 1154918.3.935_9.peg, SAG0327_RS114305, WP_001195736.1, SAG0327_RS115700, SAG0327_RS115695, WP_000589158.1, 1154918.3.349_21.peg, 1154918.3.821_18.peg, SAG0327_RS112615, WP_000019267.1, 1154918.3.311_6.peg, SAG0327_RS114335, aroE, 1154918.3.310_1.peg

Subsystem: Phenylalanine metabolism